Phosphatidylcholine Biosynthesis PC(20:4(5Z,8Z,11Z,14Z)/18:2(9Z,12Z)) (SMP0014716, PW015587)

Organism: Homo sapiens
Category: Metabolite Pathway / Metabolic

Description:
Phosphatidylcholines (PC) are a class of phospholipids that incorporate a phosphocholine headgroup into a diacylglycerol backbone. They are the most abundant phospholipid in eukaryotic cell membranes and has both structural and signalling roles. In eukaryotes, there exist two phosphatidylcholine biosynthesis pathways: the Kennedy pathway and the methylation pathway. The Kennedy pathway begins with the direct phosphorylation of free choline into phosphocholine followed by conversion into CDP-choline and subsequently phosphatidylcholine. It is the major synthesis route in animals. The methylation pathway involves the 3 successive methylations of phosphatidylethanolamine to form phosphatidylcholine. The first reaction of the Kennedy pathway involves the cytosol-localized enzyme choline/ethanolamine kinase catalyzing the conversion of choline into phosphocholine. Second, choline-phosphate cytidylyltransferase, localized to the endoplasmic reticulum membrane, catalyzes the conversion of phosphocholine to CDP-choline. Last, choline/ethanolaminephosphotransferase catalyzes phosphatidylcholine biosynthesis from CDP-choline. It requires either magnesium or manganese ions as cofactors. A parallel Kennedy pathway forms phosphatidylethanolamine from ethanolamine - the only difference being a different enzyme, ethanolamine-phosphate cytidylyltransferase, catalyzing the second step. Phosphatidylethanolamine is also synthesized from phosphatidylserine in the mitochondrial membrane by phosphatidylserine decarboxylase. Phosphatidylethanolamine funnels into the methylation pathway in which phosphatidylethanolamine N-methyltransferase (PEMT) then catalyzes three sequential N-methylation steps to convert phosphatidylethanolamine to phosphatidylcholine. PEMT uses S-adenosyl-L-methionine as a methyl donor.

Reactions and transport:
1. Ethanolamine + Adenosine triphosphate => Adenosine diphosphate + Hydrogen Ion + O-Phosphoethanolamine; catalysed by Choline kinase alpha (CHKA); EC 2.7.1.82
2. Cytidine triphosphate + O-Phosphoethanolamine => CDP-Ethanolamine + Pyrophosphate; catalysed by Ethanolamine-phosphate cytidylyltransferase (PCYT2); EC 2.7.7.14
3. CDP-Ethanolamine + DG(20:4(5Z,8Z,11Z,14Z)/18:2(9Z,12Z)/0:0) => Cytidine monophosphate + PE(20:4(5Z,8Z,11Z,14Z)/18:2(9Z,12Z)); catalysed by Choline/ethanolaminephosphotransferase 1 (CEPT1)
4. PE(20:4(5Z,8Z,11Z,14Z)/18:2(9Z,12Z)) + S-Adenosylmethionine => S-Adenosylhomocysteine + PE-NMe(20:4(5Z,8Z,11Z,14Z)/18:2(9Z,12Z)); catalysed by Phosphatidylethanolamine N-methyltransferase (PEMT)
5. PE-NMe(20:4(5Z,8Z,11Z,14Z)/18:2(9Z,12Z)) + S-Adenosylmethionine => PE-NMe2(20:4(5Z,8Z,11Z,14Z)/18:2(9Z,12Z)) + S-Adenosylhomocysteine; catalysed by Phosphatidylethanolamine N-methyltransferase (PEMT); EC 2.1.1.71
6. PE-NMe2(20:4(5Z,8Z,11Z,14Z)/18:2(9Z,12Z)) + S-Adenosylmethionine => S-Adenosylhomocysteine + PC(20:4(5Z,8Z,11Z,14Z)/18:2(9Z,12Z)); catalysed by Phosphatidylethanolamine N-methyltransferase (PEMT); EC 2.1.1.71
7. Choline + Adenosine triphosphate => Adenosine diphosphate + Phosphorylcholine; catalysed by Choline kinase alpha (CHKA)
8. Cytidine triphosphate + Phosphorylcholine => CDP-Choline + Pyrophosphate; catalysed by Choline-phosphate cytidylyltransferase A (PCYT1A); EC 2.7.7.15
9. DG(20:4(5Z,8Z,11Z,14Z)/18:2(9Z,12Z)/0:0) + CDP-Choline => Cytidine monophosphate + Hydrogen Ion + PC(20:4(5Z,8Z,11Z,14Z)/18:2(9Z,12Z)); catalysed by Choline/ethanolaminephosphotransferase 1 (CEPT1)
10. PS(20:4(5Z,8Z,11Z,14Z)/18:2(9Z,12Z)) => Carbon dioxide + PE(20:4(5Z,8Z,11Z,14Z)/18:2(9Z,12Z)); catalysed by Phosphatidylserine decarboxylase proenzyme (PISD)

Proteins:
Phosphatidylethanolamine N-methyltransferase (PEMT, Q9UBM1); Phosphatidylserine decarboxylase proenzyme (PISD, Q9UG56); Ethanolamine-phosphate cytidylyltransferase (PCYT2, Q99447); Choline/ethanolaminephosphotransferase 1 (CEPT1, Q9Y6K0); Choline kinase alpha (CHKA, P35790); Choline-phosphate cytidylyltransferase A (PCYT1A, P49585)

Metabolites:
Adenosine diphosphate; Adenosine triphosphate; CDP-Choline; CDP-Ethanolamine; Carbon dioxide; Choline; Cytidine monophosphate; Cytidine triphosphate; DG(20:4(5Z,8Z,11Z,14Z)/18:2(9Z,12Z)/0:0); Ethanolamine; Hydrogen Ion; O-Phosphoethanolamine; PC(20:4(5Z,8Z,11Z,14Z)/18:2(9Z,12Z)); PE(20:4(5Z,8Z,11Z,14Z)/18:2(9Z,12Z)); PE-NMe(20:4(5Z,8Z,11Z,14Z)/18:2(9Z,12Z)); PE-NMe2(20:4(5Z,8Z,11Z,14Z)/18:2(9Z,12Z)); PS(20:4(5Z,8Z,11Z,14Z)/18:2(9Z,12Z)); Phosphorylcholine; Pyrophosphate; S-Adenosylhomocysteine; S-Adenosylmethionine

References:
PMID 19915674, PMID 22791820, PMID 10893425, PMID 24387990, PMID 24387991, PMID 7918629, PMID 9083101, PMID 14702039